One subsystem of Model Exported from COBRA Toolbox (duartetorreserick/Genome-scale_metabolic_reconstruction), a genome-scale metabolic model of an organism or community that the file does not name: 6 reactions and 7 genes.
The model file names no subsystems; reactions are grouped by the subsystem or pathway that their identifiers have in BiGG, VMH, KEGG or MetaCyc, so a group may be only a fragment of its pathway.

reaction | equation | compartment | EC | gene rule | PMID
3-PHOSPHOGLYCERATE-PHOSPHATASE-RXN | H2O + 3-phospho-D-glycerate -> phosphate + (R)-glycerate | cytosol | 3.1.3.38 | - | -
5.1.1.18-RXN | L-serine -> D-serine | cytosol | 5.1.1.18 | G_PHVUL.002G288200 [PHVUL.002G288200] | -
D-serine ammonia-lyase | D-serine -> pyruvate + ammonium | cytosol | 4.3.1.18 | G_PHVUL.002G288200 [PHVUL.002G288200] | -
1.4.3.19-RXN | H2O + oxygen + glycine -> ammonium + glyoxylate + hydrogen peroxide | cytosol | 1.4.3.19 | G_PHVUL.L001686 [PHVUL.L001686] | -
L-Serine hydro-lyase (adding indoleglycerol-phosphate) | L-serine + (1S,2R)-1-C-(indol-3-yl)glycerol 3-phosphate <-> H2O + D-glyceraldehyde 3-phosphate + L-tryptophan | cytosol | 4.2.1.20 | G_PHVUL.002G048100 [PHVUL.002G048100] or G_PHVUL.006G037600 [PHVUL.006G037600] or G_PHVUL.006G040500 [PHVUL.006G040500] or G_PHVUL.001G156200 [PHVUL.001G156200] or G_PHVUL.004G048300 [PHVUL.004G048300] | -
4.3.1.17-RXN | L-serine -> pyruvate + ammonium | cytosol | 4.3.1.17 | G_PHVUL.002G288200 [PHVUL.002G288200] | -

Genes: G_PHVUL.002G288200, G_PHVUL.L001686, G_PHVUL.002G048100, G_PHVUL.006G037600, G_PHVUL.006G040500, G_PHVUL.001G156200, G_PHVUL.004G048300

Subsystem: Glycine, serine and threonine metabolism